The Consensus Genome-Scale Metabolic Model of Yeast (hongzhonglu/digital_cell_course): Valine, leucine and isoleucine biosynthesis
Organism: an organism or community that the file does not name
22 reactions and 12 genes.

- (2S)-2-isopropyl-3-oxosuccinate + H+ -> 4-methyl-2-oxopentanoate + carbon dioxide in the mitochondrion. 2-oxo-4-methyl-3-carboxypentanoate decarboxylation (EC 2.6.1.42), encoded by COBRAProtein427.
- 2-oxoglutarate + L-leucine <-> 4-methyl-2-oxopentanoate + L-glutamate in the mitochondrion. leucine transaminase (EC 2.6.1.42), encoded by COBRAProtein427. PMID 8798704.
- 2-oxoglutarate + L-isoleucine <-> (S)-3-methyl-2-oxopentanoate + L-glutamate in the mitochondrion. isoleucine transaminase (EC 2.6.1.42), encoded by COBRAProtein427. PMID 8798704.
- 2-oxoglutarate + L-valine <-> 3-methyl-2-oxobutanoate + L-glutamate in the mitochondrion. valine transaminase, mitochondiral (EC 2.6.1.42), encoded by COBRAProtein427. PMID 9748245.
- 3-methyl-2-oxobutanoate + acetyl-CoA + H2O -> 2-isopropylmalate + coenzyme A + H+ in the mitochondrion. 2-isopropylmalate synthase (EC 2.3.3.13), encoded by COBRAProtein725. PMID 6090272.
- (2R,3S)-3-isopropylmalate <-> 2-isopropylmaleic acid + H2O in the cytoplasm. 3-isopropylmalate dehydratase (EC 4.2.1.33), encoded by COBRAProtein305. PMID 3071717.
- 2-isopropylmaleic acid + H2O <-> 2-isopropylmalate in the cytoplasm. 2-isopropylmalate hydratase (EC 4.2.1.33), encoded by COBRAProtein305. PMID 3071717.
- (2R,3S)-3-isopropylmalate + NAD -> (2S)-2-isopropyl-3-oxosuccinate + H+ + NADH in the cytoplasm. 3-isopropylmalate dehydrogenase (EC 1.1.1.85), encoded by COBRAProtein99. PMID 6297759.
- (2S)-2-isopropyl-3-oxosuccinate + H+ -> 4-methyl-2-oxopentanoate + carbon dioxide in the cytoplasm. 2-oxo-4-methyl-3-carboxypentanoate decarboxylation (EC 2.6.1.42), encoded by COBRAProtein513.
- 2-oxoglutarate + L-leucine <-> 4-methyl-2-oxopentanoate + L-glutamate in the cytoplasm. leucine transaminase (EC 2.6.1.42), encoded by COBRAProtein513. PMID 9748245.
- 2-oxoglutarate + L-isoleucine <-> (S)-3-methyl-2-oxopentanoate + L-glutamate in the cytoplasm. isoleucine transaminase (EC 2.6.1.42), encoded by COBRAProtein513. PMID 8798704.
- 2-oxoglutarate + L-valine <-> 3-methyl-2-oxobutanoate + L-glutamate in the cytoplasm. valine transaminase (EC 2.6.1.42), encoded by COBRAProtein513. PMID 9748245.
- 3-methyl-2-oxobutanoate + acetyl-CoA + H2O -> 2-isopropylmalate + coenzyme A + H+ in the cytoplasm. 2-isopropylmalate synthase (EC 2.3.3.13), encoded by COBRAProtein725 or COBRAProtein797. PMID 6090272.
- H+ + 2 pyruvate -> 2-acetyllactic acid + carbon dioxide in the mitochondrion. acetolactate synthase (EC 2.2.1.6), encoded by (COBRAProtein98 and COBRAProtein682) or COBRAProtein682. PMID 8972574.
- 2-acetyllactic acid + H+ + NADPH -> (R)-2,3-dihydroxy-3-methylbutanoate + NADP(+) in the mitochondrion. acetohydroxy acid isomeroreductase (EC 1.1.1.86), encoded by COBRAProtein636. PMID 8972574.
- (R)-2,3-dihydroxy-3-methylbutanoate -> 3-methyl-2-oxobutanoate + H2O in the mitochondrion. dihydroxy-acid dehydratase (2,3-dihydroxy-3-methylbutanoate) (EC 4.2.1.9), encoded by COBRAProtein493. PMID 14576278.
- L-serine -> ammonium + pyruvate in the cytoplasm. L-serine deaminase (EC 4.3.1.17, 4.3.1.19), encoded by COBRAProtein107. PMID 2194168.
- L-threonine -> 2-oxobutanoate + ammonium in the cytoplasm. L-threonine deaminase (EC 4.3.1.17, 4.3.1.19), encoded by COBRAProtein107. PMID 1628804.
- L-threonine -> 2-oxobutanoate + ammonium in the mitochondrion. L-threonine deaminase (EC 4.3.1.19), encoded by COBRAProtein276. PMID 3289762.
- 2-oxobutanoate + H+ + pyruvate -> (S)-2-acetyl-2-hydroxybutanoate + carbon dioxide in the mitochondrion. 2-aceto-2-hydroxybutanoate synthase (EC 2.2.1.6), encoded by (COBRAProtein98 and COBRAProtein682) or COBRAProtein682. PMID 8972574.
- (S)-2-acetyl-2-hydroxybutanoate + H+ + NADPH -> (2R,3R)-2,3-dihydroxy-3-methylpentanoate + NADP(+) in the mitochondrion. ketol-acid reductoisomerase (2-aceto-2-hydroxybutanoate) (EC 1.1.1.86), encoded by COBRAProtein636. PMID 3027658.
- (2R,3R)-2,3-dihydroxy-3-methylpentanoate -> (S)-3-methyl-2-oxopentanoate + H2O in the mitochondrion. dihydroxy-acid dehydratase (2,3-dihydroxy-3-methylpentanoate) (EC 4.2.1.9), encoded by COBRAProtein493. PMID 14576278.